# Cardiolipin Biosynthesis CL(i-14:0/17:0/a-17:0/21:0) (SMP0237491)

Organism: Homo sapiens
Category: Metabolite Pathway / Metabolic

## Description
Cardiolipin (CL) is an important component of the inner mitochondrial membrane where it constitutes about 20% of the total lipid composition. It is essential for the optimal function of numerous enzymes that are involved in mitochondrial energy metabolism (Wikipedia). Cardiolipin biosynthesis occurs mainly in the mitochondria, but there also exists an alternative synthesis route for CDP-diacylglycerol that takes place in the endoplasmic reticulum. This second route may supplement this pathway. All membrane-localized enzymes are coloured dark green in the image. First, dihydroxyacetone phosphate (or glycerone phosphate) from glycolysis is used by the cytosolic enzyme glycerol-3-phosphate dehydrogenase [NAD(+)] to synthesize sn-glycerol 3-phosphate. Second, the mitochondrial outer membrane enzyme glycerol-3-phosphate acyltransferase esterifies an acyl-group to the sn-1 position of sn-glycerol 3-phosphate to form 1-acyl-sn-glycerol 3-phosphate (lysophosphatidic acid or LPA). Third, the enzyme 1-acyl-sn-glycerol-3-phosphate acyltransferase converts LPA into phosphatidic acid (PA or 1,2-diacyl-sn-glycerol 3-phosphate) by esterifying an acyl-group to the sn-2 position of the glycerol backbone. PA is then transferred to the inner mitochondrial membrane to continue cardiolipin synthesis. Fourth, magnesium-dependent phosphatidate cytidylyltransferase catalyzes the conversion of PA into CDP-diacylglycerol. Fifth, CDP-diacylglycerol--glycerol-3-phosphate 3-phosphatidyltransferase synthesizes phosphatidylglycerophosphate (PGP). Sixth, phosphatidylglycerophosphatase and protein-tyrosine phosphatase dephosphorylates PGP to form phosphatidylglycerol (PG). Last, cardiolipin synthase catalyzes the synthesis of cardiolipin by transferring a phosphatidyl group from a second CDP-diacylglycerol to PG. It requires a divalent metal cation cofactor.

## Reactions among these elements
1. Dihydroxyacetone phosphate + NADH => Glycerol 3-phosphate + NAD; catalyst: Glycerol-3-phosphate dehydrogenase [NAD(+)], cytoplasmic (GPD1)
2. Isotetradecanoyl-CoA + Glycerol 3-phosphate => Coenzyme A + LysoPA(i-14:0/0:0); catalyst: Glycerol-3-phosphate acyltransferase (GPAM)

## Proteins
Glycerol-3-phosphate dehydrogenase [NAD(+)], cytoplasmic (GPD1, P21695); 1-Acyl-sn-glycerol-3-phosphate acyltransferase epsilon (AGPAT5, Q9NUQ2); Phosphatidate cytidylyltransferase 2 (CDS2, O95674); CDP-diacylglycerol--glycerol-3-phosphate 3-phosphatidyltransferase, mitochondrial (PGS1, Q32NB8); Phosphatidylglycerophosphatase and protein-tyrosine phosphatase 1 (PTPMT1, Q8WUK0); Cardiolipin synthase (CRLS1, Q9UJA2); Glycerol-3-phosphate acyltransferase

## Genes in the diagram
GPAM

## Metabolites
Coenzyme A; Cytidine monophosphate; Cytidine triphosphate; Dihydroxyacetone phosphate; Glycerol 3-phosphate; Heptadecanoyl-CoA; Hydrogen Ion; Isotetradecanoyl-CoA; LysoPA(i-14:0/0:0); NAD; NADH; PG(16:0/16:0); Phosphate; Pyrophosphate; Water

## References
PMID 16678169, PMID 21173190, PMID 22409430, PMID 18238778, PMID 16460752, PMID 24549054, PMID 7772607, PMID 14702039, PMID 17974005